One subsystem of 439334.678 (emmamglass/ProbioticsAndWomensHealth), a genome-scale metabolic model of Mycobacterium avium subsp. hominissuis: 12 reactions and 41 genes.
The model file names no subsystems; reactions are grouped by the subsystem or pathway that their identifiers have in BiGG, VMH, KEGG or MetaCyc, so a group may be only a fragment of its pathway.
Gene identifiers with a prefix, such as cyy:CPC19_06535, appear to be sequence matches in KEGG and can belong to other species.

- L-erythro-3-Methylmalyl-CoA <=> Mesaconyl-CoA + H2O in the cytosol. rxn03440 (EC 4.2.1.148), encoded by cyy:CPC19_06535.
- NAD + Glycine + Tetrahydrofolate <=> NADH + CO2 + NH3 + 5-10-Methylenetetrahydrofolate in the cytosol. Aminomethyltransferase (EC 1.4.4.2, 1.8.1.4, 2.1.2.10), encoded by cthm:CFE_2278 or mao:MAP4_4072 or pag:PLES_30541 or sacc:EYD13_11790 or mmas:MYMAC_006077 or mpa:MAP_1951c or gsb:GSUB_12350 or des:DSOUD_2790 or mpa:MAP_1539 or mav:MAV_2884.
- D-threo-Isocitric acid <=> Succinate + Glyoxalate in the cytosol. ICL (EC 4.1.3.1), encoded by mav:MAV_2781 or mav:MAV_4682.
- 2 H2O2 => 2 H2O + O2 in the cytosol. CAT (EC 1.11.1.21, 1.11.1.6), encoded by mpa:MAP_2744c or mavi:RC58_10495 or rsa:RSal33209_0845 or mpa:MAP_3682 or mav:MAV_4926 or mav:MAV_4069 or sen:SACE_3861.
- (R)-3-Hydroxybutanoyl-CoA <=> H2O + Crotonyl-CoA in the cytosol. (3R)-3-Hydroxybutanoyl-CoA hydro-lyase (EC 4.2.1.55), encoded by mxa:MXAN_3019 or hoe:IMCC20628_00104 or dwd:DSCW_55620 or ibu:IB211_00613.
- Ethylmalonyl-CoA <=> (2R)-ethylmalonyl-CoA in the cytosol. (2S)-ethylmalonyl-CoA epimerase (EC 5.1.99.1), encoded by mpa:MAP_2437.
- ATP + CoA + Oxalate => Oxalyl-CoA + PPi + AMP + H+ in the cytosol. Oxalate:CoA ligase (AMP-forming) (EC 6.2.1.8), encoded by shy:SHJG_1066.
- H+ + Oxalyl-CoA => Formyl-CoA + CO2 in the cytosol. Oxalyl-Coa Carboxy-Lyase (Formyl-Coa-Forming) (EC 4.1.1.8), encoded by mpa:MAP_3523c.
- 2-Phosphoglycolate + H2O => Phosphate + Glycolate in the cytosol. Phosphoglycolate Phosphatase, Glyoxysomal (EC 3.1.3.18), encoded by mfn:Ga0123462_1585 or cgy:CGLY_10085 or mav:MAV_2207.
- O2 + Glycolate => H2O2 + Glyoxalate in the cytosol. (S)-2-Hydroxy-Acid Oxidase (EC 1.1.3.15), encoded by msz:MSSIH_0029 or mpa:MAP_2517.
- H+ + Oxalate => CO2 + Formate in the cytosol. Oxalate Decarboxylase (EC 4.1.1.2), encoded by rpt:Rpal_1526.
- NAD + Formate => NADH + CO2 in the cytosol. Nad+ Oxidoreductase (EC 1.17.1.9, 1.2.1.2), encoded by psni:NIBR502771_15675 or mav:MAV_0423 or dsf:UWK_01281 or crs:FQB35_02855 or rlu:RLEG12_29635 or mao:MAP4_0092 or msm:MSMEG_3521 or rpi:Rpic_4643.

Subsystem: Glyoxylate and dicarboxylate metabolism